Model Exported from COBRA Toolbox (emilpaulitz/PCM): MetaCyc:assimilatory sulfate reduction IV
Organism: Arabidopsis thaliana
3 reactions and 6 genes.

1. ATP sulfurylase (ATPSL_h), EC 2.7.7.4
   Adenosine 5-triphosphate + Sulfate + H+, proton => Diphosphate, Pyrophosphate + Adenosine 5-phosphosulfate  (chloroplast)
   Genes: LOC104448826 or lcl_NC_052617.1_prot_XP_010061038.2_1511

2. ATP:adenylylsulfate 3'-phosphotransferase (R00509), EC 2.7.1.25
   Adenosine 5-triphosphate + 3 H+, proton + Adenosine 5-phosphosulfate => Adenosine 5-diphosphate + 3'-Phosphoadenylyl sulfate  (chloroplast)
   Genes: APK or APK4 or AKN2
   Note: Imported from aragem model, gpr from Uniprot

3. SO3 reductase (SO3R_h), EC 1.8.7.1
   7 H+, proton + Sulfite + 6 Reduced ferredoxin => 3 H2O, water + 6 Oxidized ferredoxin + Hydrosulfide  (chloroplast)
   Genes: lcl_NC_052613.1_prot_XP_039163165.1_4416

Genes: LOC104448826, lcl_NC_052617.1_prot_XP_010061038.2_1511, lcl_NC_052613.1_prot_XP_039163165.1_4416, APK, APK4, AKN2